One subsystem of GCF_020709275.1 (pascalaldo/bigg_models_data), a genome-scale metabolic model of an organism or community that the file does not name: 25 reactions and 39 genes.
The model file names no subsystems; reactions are grouped by the subsystem or pathway that their identifiers have in BiGG, VMH, KEGG or MetaCyc, so a group may be only a fragment of its pathway.

- H2O + Salicin 6-phosphate <-> 2-(Hydroxymethyl)phenol + D-Glucose 6-phosphate in the cytosol. 6-phospho-beta-glucosidase (EC 3.2.1.86), encoded by CLOINNGCF_020709275_00265.
- D-Glucose 6-phosphate + H2O -> D-Glucose + Phosphate in the cytosol. Glucose-6-phosphate phosphatase (EC 3.1.3.58, 3.1.3.9), encoded by CLOINNGCF_020709275_13620 or CLOINNGCF_020709275_13925 or CLOINNGCF_020709275_17020 or CLOINNGCF_020709275_18965.
- D-Glucose (glc__bD_c) <-> D-Glucose (glc__D_c) in the cytosol. Aldose 1-epimerase (glucose), encoded by CLOINNGCF_020709275_14295.
- Alpha D-glucose <-> D-Glucose in the cytosol. GalMr_2, encoded by CLOINNGCF_020709275_19985.
- ATP + D-Glucose -> ADP + D-Glucose 6-phosphate + H+ in the cytosol. Hexokinase (D-glucose:ATP) (EC 2.7.1.1, 2.7.1.2), encoded by CLOINNGCF_020709275_13710 or CLOINNGCF_020709275_13995.
- D-Glucose 6-phosphate <-> D-Fructose 6-phosphate in the cytosol. Glucose-6-phosphate isomerase (EC 5.3.1.9), encoded by CLOINNGCF_020709275_11945 or CLOINNGCF_020709275_14490.
- Beta D glucose 6 phosphate <-> D-Fructose 6-phosphate in the cytosol. Glucose 6 phosphate isomerase (EC 5.3.1.9), encoded by CLOINNGCF_020709275_11945.
- ATP + D-Fructose 6-phosphate -> ADP + D-Fructose 1,6-bisphosphate + H+ in the cytosol. Phosphofructokinase (EC 2.7.1.11), encoded by CLOINNGCF_020709275_12800 or CLOINNGCF_020709275_13175.
- D-Fructose 1,6-bisphosphate <-> Dihydroxyacetone phosphate + Glyceraldehyde 3-phosphate in the cytosol. Fructose-bisphosphate aldolase (EC 4.1.2.13), encoded by CLOINNGCF_020709275_00125 or CLOINNGCF_020709275_00360 or CLOINNGCF_020709275_00530 or CLOINNGCF_020709275_03755 or CLOINNGCF_020709275_06290 or CLOINNGCF_020709275_06345 or CLOINNGCF_020709275_09760 or CLOINNGCF_020709275_18200.
- Dihydroxyacetone phosphate <-> Glyceraldehyde 3-phosphate in the cytosol. Triose-phosphate isomerase (EC 5.3.1.1), encoded by CLOINNGCF_020709275_06080 or CLOINNGCF_020709275_06085.
- Glyceraldehyde 3-phosphate + NAD+ + Phosphate <-> 3-Phospho-D-glyceroyl phosphate + H+ + NADH in the cytosol. Glyceraldehyde-3-phosphate dehydrogenase (EC 1.2.1.12, 1.2.1.59), encoded by CLOINNGCF_020709275_02530.
- 3-Phospho-D-glyceroyl phosphate + H+ + NADPH -> Glyceraldehyde 3-phosphate + NADP+ + Phosphate in the cytosol. Glyceraldehyde-3-phosphate dehydrogenase (NAD(P)+) (phosphorylating) (EC 1.2.1.13, 1.2.1.59), encoded by CLOINNGCF_020709275_02530.
- 3-Phospho-D-glycerate + ATP <-> 3-Phospho-D-glyceroyl phosphate + ADP in the cytosol. Phosphoglycerate kinase (EC 2.7.2.3), encoded by CLOINNGCF_020709275_06080.
- D-Fructose 1,6-bisphosphate + H2O -> D-Fructose 6-phosphate + Phosphate in the cytosol. Fructose-bisphosphatase (EC 3.1.3.11), encoded by CLOINNGCF_020709275_19960.
- Alpha-D-glucose 6 phosphate <-> D-Fructose 6-phosphate in the cytosol. Glucose-6-phosphateisomerase,glycosome, encoded by CLOINNGCF_020709275_11945.
- D-Glycerate 2-phosphate <-> H2O + Phosphoenolpyruvate in the cytosol. Enolase (EC 4.2.1.11), encoded by CLOINNGCF_020709275_02470.
- ADP + H+ + Phosphoenolpyruvate -> ATP + Pyruvate in the cytosol. Pyruvate kinase (EC 2.7.1.40), encoded by CLOINNGCF_020709275_07775 or CLOINNGCF_020709275_12805.
- L-Lactate + NAD+ <-> H+ + NADH + Pyruvate in the cytosol. L-lactate dehydrogenase (EC 1.1.1.27), encoded by CLOINNGCF_020709275_01855.
- CoA + 2 Oxidized ferredoxin + Pyruvate -> Acetyl-CoA + CO2 + 2 Reduced ferredoxin + H+ in the cytosol. Pyruvate-ferredoxin oxidoreductase (EC 1.2.7.1, 1.2.7.11), encoded by CLOINNGCF_020709275_19855.
- D-Glucose 1-phosphate + H2O -> D-Glucose + Phosphate in the cytosol. Glucose-1-phosphatase (EC 3.1.3.10), encoded by CLOINNGCF_020709275_10035 or CLOINNGCF_020709275_17020 or CLOINNGCF_020709275_19960.
- ATP + D-Glucose 1-phosphate + H+ -> ADPglucose + Diphosphate in the cytosol. Glucose-1-phosphate adenylyltransferase (EC 2.7.7.27), encoded by CLOINNGCF_020709275_05815 or CLOINNGCF_020709275_09635 or CLOINNGCF_020709275_09640 or (CLOINNGCF_020709275_09635 and CLOINNGCF_020709275_09640).
- ATP + Alpha D-glucose -> ADP + Alpha-D-glucose 6 phosphate + H+ in the cytosol. Glucokinase/hexokinase (glc-A), encoded by CLOINNGCF_020709275_13710.
- D-Glycerate 2-phosphate <-> 3-Phospho-D-glycerate in the cytosol. Phosphoglycerate mutase (EC 5.4.2.1, 5.4.2.11, 5.4.2.12), encoded by CLOINNGCF_020709275_00475 or CLOINNGCF_020709275_12125 or CLOINNGCF_020709275_13750 or CLOINNGCF_020709275_19205.
- Glycogen C6H10O5 -> Branching glycogen in the cytosol. 1,4-alpha-glucan branching enzyme (glycogen -> bglycogen) (EC 2.4.1.18), encoded by CLOINNGCF_020709275_02810.
- Branching glycogen -> Glycogen C6H10O5 in the cytosol. Glycogen debranching enzyme (bglycogen -> glycogen) (EC 2.4.1.18), no gene assigned.

Subsystem: Glycolysis / Gluconeogenesis